Cardiolipin Biosynthesis CL(18:2(9Z,12Z)/20:3(11Z,14Z,17Z)/18:0/20:3(11Z,14Z,17Z)) (SMP0658157)

Organism: Rattus norvegicus
Category: Metabolite Pathway / Metabolic
Propagated by homology from SMP021816

Summary:
Cardiolipin (CL) is an important component of the inner mitochondrial membrane where it constitutes about 20% of the total lipid composition. It is essential for the optimal function of numerous enzymes that are involved in mitochondrial energy metabolism (Wikipedia). Cardiolipin biosynthesis occurs mainly in the mitochondria, but there also exists an alternative synthesis route for CDP-diacylglycerol that takes place in the endoplasmic reticulum. This second route may supplement this pathway. All membrane-localized enzymes are coloured dark green in the image. First, dihydroxyacetone phosphate (or glycerone phosphate) from glycolysis is used by the cytosolic enzyme glycerol-3-phosphate dehydrogenase [NAD(+)] to synthesize sn-glycerol 3-phosphate. Second, the mitochondrial outer membrane enzyme glycerol-3-phosphate acyltransferase esterifies an acyl-group to the sn-1 position of sn-glycerol 3-phosphate to form 1-acyl-sn-glycerol 3-phosphate (lysophosphatidic acid or LPA). Third, the enzyme 1-acyl-sn-glycerol-3-phosphate acyltransferase converts LPA into phosphatidic acid (PA or 1,2-diacyl-sn-glycerol 3-phosphate) by esterifying an acyl-group to the sn-2 position of the glycerol backbone. PA is then transferred to the inner mitochondrial membrane to continue cardiolipin synthesis. Fourth, magnesium-dependent phosphatidate cytidylyltransferase catalyzes the conversion of PA into CDP-diacylglycerol. Fifth, CDP-diacylglycerol--glycerol-3-phosphate 3-phosphatidyltransferase synthesizes phosphatidylglycerophosphate (PGP). Sixth, phosphatidylglycerophosphatase and protein-tyrosine phosphatase dephosphorylates PGP to form phosphatidylglycerol (PG). Last, cardiolipin synthase catalyzes the synthesis of cardiolipin by transferring a phosphatidyl group from a second CDP-diacylglycerol to PG. It requires a divalent metal cation cofactor.

References:
PMID 15057822, PMID 22673903, PMID 15489334, PMID 15632090